One subsystem of creinhardtii_no_underscores (svooss/iSO1949_N_oceanica-GEM), a genome-scale metabolic model of Chlamydomonas reinhardtii: 348 reactions and 65 genes (part 3 of 4).

reaction | equation | compartment | EC | gene rule | PMID
phospholipid: diacylglycerol acyltransferase (18:1(9Z)) | 1,2-di-(9Z)-octadecenoyl-sn-glycerol 3-phosphate + 1,2-Diacyl-sn-glycerol (1-(9Z)-octadecenoyl,2-(11Z)-octadecenoyl, 18:1(9Z)/18:1(11Z)) => 1-octadec-9-enoyl-sn-glycerol 3-phosphate + Triacylglycerol (18:1(9Z)/18:1(11Z)/18:1(9Z)) | cytosol | - | Cre02.g106400.t1.1 | -
phospholipid: diacylglycerol acyltransferase (18:1(9Z)) | 1,2-di-(9Z)-octadecenoyl-sn-glycerol 3-phosphate + 1,2-Diacyl-sn-glycerol (1,2-di-(9Z)-octadecenoyl, 18:1(9Z)/18:1(9Z)) => 1-octadec-9-enoyl-sn-glycerol 3-phosphate + Triacylglycerol (18:1(9Z)/18:1(9Z)/18:1(9Z)) | cytosol | - | Cre02.g106400.t1.1 | -
phospholipid: diacylglycerol acyltransferase (16:0) | 1-(11Z)-octadecenoyl,2-hexadecanoyl-sn-glycerol 3-phosphate + 1,2-Diacyl-sn-glycerol (1,2-di-(9Z)-octadecenoyl, 18:1(9Z)/18:1(9Z)) => 1-octadec-11-enoyl-sn-glycerol 3-phosphate + Triacylglycerol (18:1(9Z)/18:1(9Z)/16:0) | cytosol | - | Cre02.g106400.t1.1 | -
phospholipid: diacylglycerol acyltransferase (16:0) | 1-(9Z)-octadecenoyl,2-hexadecanoyl-sn-glycerol 3-phosphate + 1,2-Diacyl-sn-glycerol (1,2-di-(9Z)-octadecenoyl, 18:1(9Z)/18:1(9Z)) => 1-octadec-9-enoyl-sn-glycerol 3-phosphate + Triacylglycerol (18:1(9Z)/18:1(9Z)/16:0) | cytosol | - | Cre02.g106400.t1.1 | -
phospholipid: diacylglycerol acyltransferase (18:1(11Z)) | 1-hexadecanoyl,2-(11Z)-octadecenoyl-sn-glycerol 3-phosphate + 1,2-Diacyl-sn-glycerol (1,2-di-(9Z)-octadecenoyl, 18:1(9Z)/18:1(9Z)) => 1-hexadecanoyl-sn-glycerol 3-phosphate + Triacylglycerol (18:1(9Z)/18:1(9Z)/18:1(11Z)) | cytosol | - | Cre02.g106400.t1.1 | -
1-hexadecanoyl-sn-glycerol 3-phosphate O-acyltransferase ((9Z)-C18:1) (CoA substrate) | 1-hexadecanoyl-sn-glycerol 3-phosphate + (9Z)-octadecenoyl-coa => CoA + 1-hexadecanoyl,2-(9Z)-octadecenoyl-sn-glycerol 3-phosphate | cytosol | - | Cre09.g398289.t1.1 | -
phosphatidate phosphatase (16:0/18:1(9Z)) | 1-hexadecanoyl,2-(9Z)-octadecenoyl-sn-glycerol 3-phosphate + H2O => 1,2-Diacyl-sn-glycerol (1-hexadecanoyl,2-(9Z)-octadecenoyl, 16:0/18:1(9Z)) + Phosphate | cytosol | - | - | -
diacylglycerol kinase (16:0/18:1(9Z)) | ATP + 1,2-Diacyl-sn-glycerol (1-hexadecanoyl,2-(9Z)-octadecenoyl, 16:0/18:1(9Z)) => ADP + 1-hexadecanoyl,2-(9Z)-octadecenoyl-sn-glycerol 3-phosphate + H+ | cytosol | - | Cre07.g312400.t1.1 or Cre07.g325550.t1.1 | -
phospholipid: diacylglycerol acyltransferase (18:1(9Z)) | 1-hexadecanoyl,2-(9Z)-octadecenoyl-sn-glycerol 3-phosphate + 1,2-Diacyl-sn-glycerol (1-hexadecanoyl,2-(11Z)-octadecenoyl, 16:0/18:1(11Z)) => 1-hexadecanoyl-sn-glycerol 3-phosphate + Triacylglycerol (16:0/18:1(11Z)/18:1(9Z)) | cytosol | - | Cre02.g106400.t1.1 | -
phospholipid: diacylglycerol acyltransferase (18:1(9Z)) | 1-hexadecanoyl,2-(9Z)-octadecenoyl-sn-glycerol 3-phosphate + 1,2-Diacyl-sn-glycerol (1-hexadecanoyl,2-(9Z)-octadecenoyl, 16:0/18:1(9Z)) => 1-hexadecanoyl-sn-glycerol 3-phosphate + Triacylglycerol (16:0/18:1(9Z)/18:1(9Z)) | cytosol | - | Cre02.g106400.t1.1 | -
phospholipid: diacylglycerol acyltransferase (18:1(9Z)) | 1-hexadecanoyl,2-(9Z)-octadecenoyl-sn-glycerol 3-phosphate + 1,2-Diacyl-sn-glycerol (1-octadecanoyl,2-(9Z)-octadecenoyl, 18:0/18:1(9Z)) => 1-hexadecanoyl-sn-glycerol 3-phosphate + Triacylglycerol (18:0/18:1(9Z)/18:1(9Z)) | cytosol | - | Cre02.g106400.t1.1 | -
phospholipid: diacylglycerol acyltransferase (18:1(9Z)) | 1-hexadecanoyl,2-(9Z)-octadecenoyl-sn-glycerol 3-phosphate + 1,2-Diacyl-sn-glycerol (1,2-di-(11Z)-octadecenoyl, 18:1(11Z)/18:1(11Z)) => 1-hexadecanoyl-sn-glycerol 3-phosphate + Triacylglycerol (18:1(11Z)/18:1(11Z)/18:1(9Z)) | cytosol | - | Cre02.g106400.t1.1 | -
phospholipid: diacylglycerol acyltransferase (18:1(9Z)) | 1-hexadecanoyl,2-(9Z)-octadecenoyl-sn-glycerol 3-phosphate + 1,2-Diacyl-sn-glycerol (1-(11Z)-octadecenoyl,2-(9Z)-octadecenoyl, 18:1(11Z)/18:1(9Z)) => 1-hexadecanoyl-sn-glycerol 3-phosphate + Triacylglycerol (18:1(11Z)/18:1(9Z)/18:1(9Z)) | cytosol | - | Cre02.g106400.t1.1 | -
phospholipid: diacylglycerol acyltransferase (18:1(9Z)) | 1-hexadecanoyl,2-(9Z)-octadecenoyl-sn-glycerol 3-phosphate + 1,2-Diacyl-sn-glycerol (1-(9Z)-octadecenoyl,2-(11Z)-octadecenoyl, 18:1(9Z)/18:1(11Z)) => 1-hexadecanoyl-sn-glycerol 3-phosphate + Triacylglycerol (18:1(9Z)/18:1(11Z)/18:1(9Z)) | cytosol | - | Cre02.g106400.t1.1 | -
phospholipid: diacylglycerol acyltransferase (18:1(9Z)) | 1-hexadecanoyl,2-(9Z)-octadecenoyl-sn-glycerol 3-phosphate + 1,2-Diacyl-sn-glycerol (1,2-di-(9Z)-octadecenoyl, 18:1(9Z)/18:1(9Z)) => 1-hexadecanoyl-sn-glycerol 3-phosphate + Triacylglycerol (18:1(9Z)/18:1(9Z)/18:1(9Z)) | cytosol | - | Cre02.g106400.t1.1 | -
phospholipid: diacylglycerol acyltransferase (16:0) | 1-(11Z)-octadecenoyl,2-hexadecanoyl-sn-glycerol 3-phosphate + 1,2-Diacyl-sn-glycerol (1-hexadecanoyl,2-(9Z)-octadecenoyl, 16:0/18:1(9Z)) => 1-octadec-11-enoyl-sn-glycerol 3-phosphate + Triacylglycerol (16:0/18:1(9Z)/16:0) | cytosol | - | Cre02.g106400.t1.1 | -
phospholipid: diacylglycerol acyltransferase (16:0) | 1-(9Z)-octadecenoyl,2-hexadecanoyl-sn-glycerol 3-phosphate + 1,2-Diacyl-sn-glycerol (1-hexadecanoyl,2-(9Z)-octadecenoyl, 16:0/18:1(9Z)) => 1-octadec-9-enoyl-sn-glycerol 3-phosphate + Triacylglycerol (16:0/18:1(9Z)/16:0) | cytosol | - | Cre02.g106400.t1.1 | -
phospholipid: diacylglycerol acyltransferase (18:1(11Z)) | 1-hexadecanoyl,2-(11Z)-octadecenoyl-sn-glycerol 3-phosphate + 1,2-Diacyl-sn-glycerol (1-hexadecanoyl,2-(9Z)-octadecenoyl, 16:0/18:1(9Z)) => 1-hexadecanoyl-sn-glycerol 3-phosphate + Triacylglycerol (16:0/18:1(9Z)/18:1(11Z)) | cytosol | - | Cre02.g106400.t1.1 | -
phospholipid: diacylglycerol acyltransferase (18:1(11Z)) | 1-(11Z)-octadecenoyl,2-(11Z)-octadecenoyl-sn-glycerol 3-phosphate + 1,2-Diacyl-sn-glycerol (1-hexadecanoyl,2-(9Z)-octadecenoyl, 16:0/18:1(9Z)) => 1-octadec-11-enoyl-sn-glycerol 3-phosphate + Triacylglycerol (16:0/18:1(9Z)/18:1(11Z)) | cytosol | - | Cre02.g106400.t1.1 | -
phospholipid: diacylglycerol acyltransferase (18:1(11Z)) | 1-(9Z)-octadecenoyl,2-(11Z)-octadecenoyl-sn-glycerol 3-phosphate + 1,2-Diacyl-sn-glycerol (1-hexadecanoyl,2-(9Z)-octadecenoyl, 16:0/18:1(9Z)) => 1-octadec-9-enoyl-sn-glycerol 3-phosphate + Triacylglycerol (16:0/18:1(9Z)/18:1(11Z)) | cytosol | - | Cre02.g106400.t1.1 | -
phospholipid: diacylglycerol acyltransferase (18:1(9Z)) | 1-octadecanoyl,2-(9Z)-octadecenoyl-sn-glycerol 3-phosphate + 1,2-Diacyl-sn-glycerol (1-hexadecanoyl,2-(9Z)-octadecenoyl, 16:0/18:1(9Z)) => 1-octadecanoyl-sn-glycerol 3-phosphate + Triacylglycerol (16:0/18:1(9Z)/18:1(9Z)) | cytosol | - | Cre02.g106400.t1.1 | -
1-octadecanoyl-sn-glycerol 3-phosphate O-acyltransferase ((9Z)-C18:1) (CoA substrate) | 1-octadecanoyl-sn-glycerol 3-phosphate + (9Z)-octadecenoyl-coa => CoA + 1-octadecanoyl,2-(9Z)-octadecenoyl-sn-glycerol 3-phosphate | cytosol | - | Cre09.g398289.t1.1 | -
phosphatidate phosphatase (18:0/18:1(9Z)) | 1-octadecanoyl,2-(9Z)-octadecenoyl-sn-glycerol 3-phosphate + H2O => 1,2-Diacyl-sn-glycerol (1-octadecanoyl,2-(9Z)-octadecenoyl, 18:0/18:1(9Z)) + Phosphate | cytosol | - | - | -
diacylglycerol kinase (18:0/18:1(9Z)) | ATP + 1,2-Diacyl-sn-glycerol (1-octadecanoyl,2-(9Z)-octadecenoyl, 18:0/18:1(9Z)) => ADP + 1-octadecanoyl,2-(9Z)-octadecenoyl-sn-glycerol 3-phosphate + H+ | cytosol | - | Cre07.g312400.t1.1 or Cre07.g325550.t1.1 | -
phospholipid: diacylglycerol acyltransferase (18:1(9Z)) | 1-octadecanoyl,2-(9Z)-octadecenoyl-sn-glycerol 3-phosphate + 1,2-Diacyl-sn-glycerol (1-hexadecanoyl,2-(11Z)-octadecenoyl, 16:0/18:1(11Z)) => 1-octadecanoyl-sn-glycerol 3-phosphate + Triacylglycerol (16:0/18:1(11Z)/18:1(9Z)) | cytosol | - | Cre02.g106400.t1.1 | -
phospholipid: diacylglycerol acyltransferase (18:1(9Z)) | 1-octadecanoyl,2-(9Z)-octadecenoyl-sn-glycerol 3-phosphate + 1,2-Diacyl-sn-glycerol (1-octadecanoyl,2-(9Z)-octadecenoyl, 18:0/18:1(9Z)) => 1-octadecanoyl-sn-glycerol 3-phosphate + Triacylglycerol (18:0/18:1(9Z)/18:1(9Z)) | cytosol | - | Cre02.g106400.t1.1 | -
phospholipid: diacylglycerol acyltransferase (18:1(9Z)) | 1-octadecanoyl,2-(9Z)-octadecenoyl-sn-glycerol 3-phosphate + 1,2-Diacyl-sn-glycerol (1,2-di-(11Z)-octadecenoyl, 18:1(11Z)/18:1(11Z)) => 1-octadecanoyl-sn-glycerol 3-phosphate + Triacylglycerol (18:1(11Z)/18:1(11Z)/18:1(9Z)) | cytosol | - | Cre02.g106400.t1.1 | -
phospholipid: diacylglycerol acyltransferase (18:1(9Z)) | 1-octadecanoyl,2-(9Z)-octadecenoyl-sn-glycerol 3-phosphate + 1,2-Diacyl-sn-glycerol (1-(11Z)-octadecenoyl,2-(9Z)-octadecenoyl, 18:1(11Z)/18:1(9Z)) => 1-octadecanoyl-sn-glycerol 3-phosphate + Triacylglycerol (18:1(11Z)/18:1(9Z)/18:1(9Z)) | cytosol | - | Cre02.g106400.t1.1 | -
phospholipid: diacylglycerol acyltransferase (18:1(9Z)) | 1-octadecanoyl,2-(9Z)-octadecenoyl-sn-glycerol 3-phosphate + 1,2-Diacyl-sn-glycerol (1-(9Z)-octadecenoyl,2-(11Z)-octadecenoyl, 18:1(9Z)/18:1(11Z)) => 1-octadecanoyl-sn-glycerol 3-phosphate + Triacylglycerol (18:1(9Z)/18:1(11Z)/18:1(9Z)) | cytosol | - | Cre02.g106400.t1.1 | -
phospholipid: diacylglycerol acyltransferase (18:1(9Z)) | 1-octadecanoyl,2-(9Z)-octadecenoyl-sn-glycerol 3-phosphate + 1,2-Diacyl-sn-glycerol (1,2-di-(9Z)-octadecenoyl, 18:1(9Z)/18:1(9Z)) => 1-octadecanoyl-sn-glycerol 3-phosphate + Triacylglycerol (18:1(9Z)/18:1(9Z)/18:1(9Z)) | cytosol | - | Cre02.g106400.t1.1 | -
phospholipid: diacylglycerol acyltransferase (16:0) | 1-(11Z)-octadecenoyl,2-hexadecanoyl-sn-glycerol 3-phosphate + 1,2-Diacyl-sn-glycerol (1-octadecanoyl,2-(9Z)-octadecenoyl, 18:0/18:1(9Z)) => 1-octadec-11-enoyl-sn-glycerol 3-phosphate + Triacylglycerol (18:0/18:1(9Z)/16:0) | cytosol | - | Cre02.g106400.t1.1 | -
phospholipid: diacylglycerol acyltransferase (16:0) | 1-(9Z)-octadecenoyl,2-hexadecanoyl-sn-glycerol 3-phosphate + 1,2-Diacyl-sn-glycerol (1-octadecanoyl,2-(9Z)-octadecenoyl, 18:0/18:1(9Z)) => 1-octadec-9-enoyl-sn-glycerol 3-phosphate + Triacylglycerol (18:0/18:1(9Z)/16:0) | cytosol | - | Cre02.g106400.t1.1 | -
phospholipid: diacylglycerol acyltransferase (18:1(11Z)) | 1-hexadecanoyl,2-(11Z)-octadecenoyl-sn-glycerol 3-phosphate + 1,2-Diacyl-sn-glycerol (1-octadecanoyl,2-(9Z)-octadecenoyl, 18:0/18:1(9Z)) => 1-hexadecanoyl-sn-glycerol 3-phosphate + Triacylglycerol (18:0/18:1(9Z)/18:1(11Z)) | cytosol | - | Cre02.g106400.t1.1 | -
phospholipid: diacylglycerol acyltransferase (18:1(11Z)) | 1-(11Z)-octadecenoyl,2-(11Z)-octadecenoyl-sn-glycerol 3-phosphate + 1,2-Diacyl-sn-glycerol (1-octadecanoyl,2-(9Z)-octadecenoyl, 18:0/18:1(9Z)) => 1-octadec-11-enoyl-sn-glycerol 3-phosphate + Triacylglycerol (18:0/18:1(9Z)/18:1(11Z)) | cytosol | - | Cre02.g106400.t1.1 | -
phospholipid: diacylglycerol acyltransferase (18:1(11Z)) | 1-(9Z)-octadecenoyl,2-(11Z)-octadecenoyl-sn-glycerol 3-phosphate + 1,2-Diacyl-sn-glycerol (1-octadecanoyl,2-(9Z)-octadecenoyl, 18:0/18:1(9Z)) => 1-octadec-9-enoyl-sn-glycerol 3-phosphate + Triacylglycerol (18:0/18:1(9Z)/18:1(11Z)) | cytosol | - | Cre02.g106400.t1.1 | -
phospholipid: diacylglycerol acyltransferase (18:1(11Z)) | 1-(11Z)-octadecenoyl,2-(11Z)-octadecenoyl-sn-glycerol 3-phosphate + 1,2-Diacyl-sn-glycerol (1,2-di-(9Z)-octadecenoyl, 18:1(9Z)/18:1(9Z)) => 1-octadec-11-enoyl-sn-glycerol 3-phosphate + Triacylglycerol (18:1(9Z)/18:1(9Z)/18:1(11Z)) | cytosol | - | Cre02.g106400.t1.1 | -
phospholipid: diacylglycerol acyltransferase (18:1(11Z)) | 1-(9Z)-octadecenoyl,2-(11Z)-octadecenoyl-sn-glycerol 3-phosphate + 1,2-Diacyl-sn-glycerol (1,2-di-(9Z)-octadecenoyl, 18:1(9Z)/18:1(9Z)) => 1-octadec-9-enoyl-sn-glycerol 3-phosphate + Triacylglycerol (18:1(9Z)/18:1(9Z)/18:1(11Z)) | cytosol | - | Cre02.g106400.t1.1 | -
phospholipid: diacylglycerol acyltransferase (18:1(9Z)) | 1-(11Z)-octadecenoyl,2-(9Z)-octadecenoyl-sn-glycerol 3-phosphate + 1,2-Diacyl-sn-glycerol (1,2-di-(9Z)-octadecenoyl, 18:1(9Z)/18:1(9Z)) => 1-octadec-11-enoyl-sn-glycerol 3-phosphate + Triacylglycerol (18:1(9Z)/18:1(9Z)/18:1(9Z)) | cytosol | - | Cre02.g106400.t1.1 | -
phospholipid: diacylglycerol acyltransferase (18:1(11Z)) | 1-(9Z)-octadecenoyl,2-(11Z)-octadecenoyl-sn-glycerol 3-phosphate + 1,2-Diacyl-sn-glycerol (1,2-di-(11Z)-octadecenoyl, 18:1(11Z)/18:1(11Z)) => 1-octadec-9-enoyl-sn-glycerol 3-phosphate + Triacylglycerol (18:1(11Z)/18:1(11Z)/18:1(11Z)) | cytosol | - | Cre02.g106400.t1.1 | -
phospholipid: diacylglycerol acyltransferase (18:1(11Z)) | 1-(9Z)-octadecenoyl,2-(11Z)-octadecenoyl-sn-glycerol 3-phosphate + 1,2-Diacyl-sn-glycerol (1-(11Z)-octadecenoyl,2-(9Z)-octadecenoyl, 18:1(11Z)/18:1(9Z)) => 1-octadec-9-enoyl-sn-glycerol 3-phosphate + Triacylglycerol (18:1(11Z)/18:1(9Z)/18:1(11Z)) | cytosol | - | Cre02.g106400.t1.1 | -
phospholipid: diacylglycerol acyltransferase (18:1(11Z)) | 1-(9Z)-octadecenoyl,2-(11Z)-octadecenoyl-sn-glycerol 3-phosphate + 1,2-Diacyl-sn-glycerol (1-(9Z)-octadecenoyl,2-(11Z)-octadecenoyl, 18:1(9Z)/18:1(11Z)) => 1-octadec-9-enoyl-sn-glycerol 3-phosphate + Triacylglycerol (18:1(9Z)/18:1(11Z)/18:1(11Z)) | cytosol | - | Cre02.g106400.t1.1 | -
phospholipid: diacylglycerol acyltransferase (16:0) | 1-(9Z)-octadecenoyl,2-hexadecanoyl-sn-glycerol 3-phosphate + 1,2-Diacyl-sn-glycerol (1,2-di-(11Z)-octadecenoyl, 18:1(11Z)/18:1(11Z)) => 1-octadec-9-enoyl-sn-glycerol 3-phosphate + Triacylglycerol (18:1(11Z)/18:1(11Z)/16:0) | cytosol | - | Cre02.g106400.t1.1 | -
phospholipid: diacylglycerol acyltransferase (16:0) | 1-(9Z)-octadecenoyl,2-hexadecanoyl-sn-glycerol 3-phosphate + 1,2-Diacyl-sn-glycerol (1-(11Z)-octadecenoyl,2-(9Z)-octadecenoyl, 18:1(11Z)/18:1(9Z)) => 1-octadec-9-enoyl-sn-glycerol 3-phosphate + Triacylglycerol (18:1(11Z)/18:1(9Z)/16:0) | cytosol | - | Cre02.g106400.t1.1 | -
phospholipid: diacylglycerol acyltransferase (18:1(11Z)) | 1-hexadecanoyl,2-(11Z)-octadecenoyl-sn-glycerol 3-phosphate + 1,2-Diacyl-sn-glycerol (1-(9Z)-octadecenoyl,2-(11Z)-octadecenoyl, 18:1(9Z)/18:1(11Z)) => 1-hexadecanoyl-sn-glycerol 3-phosphate + Triacylglycerol (18:1(9Z)/18:1(11Z)/18:1(11Z)) | cytosol | - | Cre02.g106400.t1.1 | -
phospholipid: diacylglycerol acyltransferase (18:1(11Z)) | 1-(11Z)-octadecenoyl,2-(11Z)-octadecenoyl-sn-glycerol 3-phosphate + 1,2-Diacyl-sn-glycerol (1-(9Z)-octadecenoyl,2-(11Z)-octadecenoyl, 18:1(9Z)/18:1(11Z)) => 1-octadec-11-enoyl-sn-glycerol 3-phosphate + Triacylglycerol (18:1(9Z)/18:1(11Z)/18:1(11Z)) | cytosol | - | Cre02.g106400.t1.1 | -
phospholipid: diacylglycerol acyltransferase (16:0) | 1-(11Z)-octadecenoyl,2-hexadecanoyl-sn-glycerol 3-phosphate + 1,2-Diacyl-sn-glycerol (1-(11Z)-octadecenoyl,2-(9Z)-octadecenoyl, 18:1(11Z)/18:1(9Z)) => 1-octadec-11-enoyl-sn-glycerol 3-phosphate + Triacylglycerol (18:1(11Z)/18:1(9Z)/16:0) | cytosol | - | Cre02.g106400.t1.1 | -
phospholipid: diacylglycerol acyltransferase (18:1(11Z)) | 1-hexadecanoyl,2-(11Z)-octadecenoyl-sn-glycerol 3-phosphate + 1,2-Diacyl-sn-glycerol (1-(11Z)-octadecenoyl,2-(9Z)-octadecenoyl, 18:1(11Z)/18:1(9Z)) => 1-hexadecanoyl-sn-glycerol 3-phosphate + Triacylglycerol (18:1(11Z)/18:1(9Z)/18:1(11Z)) | cytosol | - | Cre02.g106400.t1.1 | -
phospholipid: diacylglycerol acyltransferase (18:1(11Z)) | 1-(11Z)-octadecenoyl,2-(11Z)-octadecenoyl-sn-glycerol 3-phosphate + 1,2-Diacyl-sn-glycerol (1-(11Z)-octadecenoyl,2-(9Z)-octadecenoyl, 18:1(11Z)/18:1(9Z)) => 1-octadec-11-enoyl-sn-glycerol 3-phosphate + Triacylglycerol (18:1(11Z)/18:1(9Z)/18:1(11Z)) | cytosol | - | Cre02.g106400.t1.1 | -
phospholipid: diacylglycerol acyltransferase (18:1(11Z)) | 1-(11Z)-octadecenoyl,2-(11Z)-octadecenoyl-sn-glycerol 3-phosphate + 1,2-Diacyl-sn-glycerol (1,2-di-(11Z)-octadecenoyl, 18:1(11Z)/18:1(11Z)) => 1-octadec-11-enoyl-sn-glycerol 3-phosphate + Triacylglycerol (18:1(11Z)/18:1(11Z)/18:1(11Z)) | cytosol | - | Cre02.g106400.t1.1 | -
phospholipid: diacylglycerol acyltransferase (18:1(11Z)) | 1-hexadecanoyl,2-(11Z)-octadecenoyl-sn-glycerol 3-phosphate + 1,2-Diacyl-sn-glycerol (1,2-di-(11Z)-octadecenoyl, 18:1(11Z)/18:1(11Z)) => 1-hexadecanoyl-sn-glycerol 3-phosphate + Triacylglycerol (18:1(11Z)/18:1(11Z)/18:1(11Z)) | cytosol | - | Cre02.g106400.t1.1 | -
glycerol-3-phosphate: acyl-coa acyltransferase (18:0) | Glycerol 3-phosphate + octadecanoyl-coa => 1-octadecanoyl-sn-glycerol 3-phosphate + CoA | cytosol | 2.3.1.15 | Cre06.g273250.t1.2 | -
glycerol-3-phosphate: acyl-coa acyltransferase (18:1(9Z)) | Glycerol 3-phosphate + (9Z)-octadecenoyl-coa => 1-octadec-9-enoyl-sn-glycerol 3-phosphate + CoA | cytosol | - | Cre06.g273250.t1.2 | -
glycerol-3-phosphate: acyl-coa acyltransferase (18:1(11Z)) | Glycerol 3-phosphate + (11Z)-octadecenoyl-coa => 1-octadec-11-enoyl-sn-glycerol 3-phosphate + CoA | cytosol | 2.3.1.15 | Cre06.g273250.t1.2 | -
diacylglycerol kinase (16:0/18:1(11Z)) | ATP + 1,2-Diacyl-sn-glycerol (1-hexadecanoyl,2-(11Z)-octadecenoyl, 16:0/18:1(11Z)) => ADP + 1-hexadecanoyl,2-(11Z)-octadecenoyl-sn-glycerol 3-phosphate + H+ | cytosol | - | Cre07.g312400.t1.1 or Cre07.g325550.t1.1 | -
phospholipid: diacylglycerol acyltransferase (18:1(11Z)) | 1-hexadecanoyl,2-(11Z)-octadecenoyl-sn-glycerol 3-phosphate + 1,2-Diacyl-sn-glycerol (1-hexadecanoyl,2-(11Z)-octadecenoyl, 16:0/18:1(11Z)) => 1-hexadecanoyl-sn-glycerol 3-phosphate + Triacylglycerol (16:0/18:1(11Z)/18:1(11Z)) | cytosol | - | Cre02.g106400.t1.1 | -
glycerol-3-phosphate acyltransferase (C16:0) | Glycerol 3-phosphate + Palmitoyl-ACP (n-C16:0ACP) => 1-hexadecanoyl-sn-glycerol 3-phosphate + acyl carrier protein | chloroplast | 2.3.1.15 | Cre13.g577100.t1.2 and Cre02.g143000.t1.2 | -
1-hexadecanoyl-sn-glycerol 3-phosphate O-acyltransferase ((9Z)-C18:1) (ACP substrate) | 1-hexadecanoyl-sn-glycerol 3-phosphate + cis-octadec-9-enoyl-[acyl-carrier protein] ((9Z)-n-C18:1) => acyl carrier protein + 1-hexadecanoyl,2-(9Z)-octadecenoyl-sn-glycerol 3-phosphate | chloroplast | - | Cre13.g577100.t1.2 and Cre09.g398289.t1.1 | -
phosphatidate phosphatase (16:0/18:1(9Z)), chloroplast | 1-hexadecanoyl,2-(9Z)-octadecenoyl-sn-glycerol 3-phosphate + H2O => 1,2-Diacyl-sn-glycerol (1-hexadecanoyl,2-(9Z)-octadecenoyl, 16:0/18:1(9Z)) + Phosphate | chloroplast | - | Cre05.g230900.t1.1 or Cre05.g240000.t1.2 or Cre12.g506600.t1.2 | -
diacylglycerol kinase (16:0/18:1(9Z)), chloroplast | ATP + 1,2-Diacyl-sn-glycerol (1-hexadecanoyl,2-(9Z)-octadecenoyl, 16:0/18:1(9Z)) => ADP + 1-hexadecanoyl,2-(9Z)-octadecenoyl-sn-glycerol 3-phosphate + H+ | chloroplast | - | Cre07.g312400.t1.1 or Cre07.g325550.t1.1 | -
1-hexadecanoyl-sn-glycerol 3-phosphate O-acyltransferase (n-C16:0) (ACP substrate) | 1-hexadecanoyl-sn-glycerol 3-phosphate + Palmitoyl-ACP (n-C16:0ACP) => acyl carrier protein + 1,2-dihexadecanoyl-sn-glycerol 3-phosphate | chloroplast | 2.3.1.51 | Cre13.g577100.t1.2 and Cre09.g398289.t1.1 | -
Phosphatidate phosphatase (n-C16:0) | 1,2-dihexadecanoyl-sn-glycerol 3-phosphate + H2O => 1,2-Diacyl-sn-glycerol (dihexadecanoyl, n-C16:0) + Phosphate | chloroplast | 3.1.3.4 | Cre05.g230900.t1.1 or Cre05.g240000.t1.2 or Cre12.g506600.t1.2 | -
diacylglycerol kinase (n-C16:0) | 1,2-Diacyl-sn-glycerol (dihexadecanoyl, n-C16:0) + ATP => ADP + H+ + 1,2-dihexadecanoyl-sn-glycerol 3-phosphate | chloroplast | 2.7.1.107 | Cre07.g312400.t1.1 or Cre07.g325550.t1.1 | -
sulfolipid synthase (16:0/16:0) | UDP-6-sulfoquinovose + 1,2-Diacyl-sn-glycerol (dihexadecanoyl, n-C16:0) => Sulfoquinovosyldiacylglycerol (dihexadecanoyl, n-C16:0) + UDP + H+ | chloroplast | - | Cre01.g038550.t1.1 | -
glycerol-3-phosphate acyltransferase (C18:0) | Glycerol 3-phosphate + Octadecanoyl-ACP (n-C18:0ACP) => 1-octadecanoyl-sn-glycerol 3-phosphate + acyl carrier protein | chloroplast | 2.3.1.15 | Cre13.g577100.t1.2 and Cre02.g143000.t1.2 | -
1-octadecanoyl-sn-glycerol 3-phosphate O-acyltransferase ((9Z)-C18:1) (ACP substrate) | 1-octadecanoyl-sn-glycerol 3-phosphate + cis-octadec-9-enoyl-[acyl-carrier protein] ((9Z)-n-C18:1) => acyl carrier protein + 1-octadecanoyl,2-(9Z)-octadecenoyl-sn-glycerol 3-phosphate | chloroplast | - | Cre13.g577100.t1.2 and Cre09.g398289.t1.1 | -
phosphatidate phosphatase (18:0/18:1(9Z)), chloroplast | 1-octadecanoyl,2-(9Z)-octadecenoyl-sn-glycerol 3-phosphate + H2O => 1,2-Diacyl-sn-glycerol (1-octadecanoyl,2-(9Z)-octadecenoyl, 18:0/18:1(9Z)) + Phosphate | chloroplast | - | Cre05.g230900.t1.1 or Cre05.g240000.t1.2 or Cre12.g506600.t1.2 | -
diacylglycerol kinase (18:0/18:1(9Z)), chloroplast | ATP + 1,2-Diacyl-sn-glycerol (1-octadecanoyl,2-(9Z)-octadecenoyl, 18:0/18:1(9Z)) => ADP + 1-octadecanoyl,2-(9Z)-octadecenoyl-sn-glycerol 3-phosphate + H+ | chloroplast | - | Cre07.g312400.t1.1 or Cre07.g325550.t1.1 | -
glycerol-3-phosphate acyltransferase ((9Z)-C18:1) | Glycerol 3-phosphate + cis-octadec-9-enoyl-[acyl-carrier protein] ((9Z)-n-C18:1) => 1-octadec-9-enoyl-sn-glycerol 3-phosphate + acyl carrier protein | chloroplast | - | Cre13.g577100.t1.2 and Cre02.g143000.t1.2 | -
1-octadec-9-enoyl-sn-glycerol 3-phosphateO-acyltransferase (n-C16:0) (ACP substrate) | 1-octadec-9-enoyl-sn-glycerol 3-phosphate + Palmitoyl-ACP (n-C16:0ACP) => acyl carrier protein + 1-(9Z)-octadecenoyl,2-hexadecanoyl-sn-glycerol 3-phosphate | chloroplast | - | Cre13.g577100.t1.2 and Cre09.g398289.t1.1 | -
phosphatidate phosphatase (18:1(9Z)/16:0) | 1-(9Z)-octadecenoyl,2-hexadecanoyl-sn-glycerol 3-phosphate + H2O => 1,2-Diacyl-sn-glycerol (1-(9Z)-octadecenoyl,2-hexadecanoyl, 18:1(9Z)/16:0) + Phosphate | chloroplast | - | Cre05.g230900.t1.1 or Cre05.g240000.t1.2 or Cre12.g506600.t1.2 | -
diacylglycerol kinase (18:1(9Z)/16:0) | ATP + 1,2-Diacyl-sn-glycerol (1-(9Z)-octadecenoyl,2-hexadecanoyl, 18:1(9Z)/16:0) => ADP + 1-(9Z)-octadecenoyl,2-hexadecanoyl-sn-glycerol 3-phosphate + H+ | chloroplast | - | Cre07.g312400.t1.1 or Cre07.g325550.t1.1 | -
monogalactosyldiacylglycerol synthase (18:1(9Z)/16:0) | UDP-galactose + 1,2-Diacyl-sn-glycerol (1-(9Z)-octadecenoyl,2-hexadecanoyl, 18:1(9Z)/16:0) => UDP + Monogalactosyldiacylglycerol (1-(9Z)-octadecenoyl,2-hexadecanoyl, 18:1(9Z)/16:0) + H+ | chloroplast | - | Cre13.g585301.t1.1 | -
digalactosyldiacylglycerol synthase (18:1(9Z)/16:0) | Monogalactosyldiacylglycerol (1-(9Z)-octadecenoyl,2-hexadecanoyl, 18:1(9Z)/16:0) + UDP-galactose => Digalactosyldiacylglycerol (1-(9Z)-octadecenoyl,2-hexadecanoyl, 18:1(9Z)/16:0) + UDP + H+ | chloroplast | - | Cre13.g583600.t1.2 | -
digalatcosyldiacylglycerol palmitate delta7-desaturase (18:1(9Z)/16:1(7Z)) | Digalactosyldiacylglycerol (1-(9Z)-octadecenoyl,2-hexadecanoyl, 18:1(9Z)/16:0) + Oxidized ferredoxin + O2 + 4 NADPH => Digalactosyldiacylglycerol (1-(9Z)-octadecenoyl,2-(7Z)-hexadecenoyl, 18:1(9Z)/16:1(7Z)) + Reduced ferredoxin + 2 H2O + 4 NADP+ | chloroplast | - | (Cre13.g590500.t1.1 or Cre09.g397250.t1.2 or Cre06.g288650.t1.2) and (Cre16.g658400.t1.2 or Cre17.g700950.t1.2 or Cre03.g183850.t1.2 or Cre06.g306350.t1.2 or Cre07.g334800.t1.2 or Cre07.g334800.t2.1) | -
digalactosyl-diacylglycerol galactohydrolase (18:1(9Z)/16:1(7Z)) | Digalactosyldiacylglycerol (1-(9Z)-octadecenoyl,2-(7Z)-hexadecenoyl, 18:1(9Z)/16:1(7Z)) + H2O => Monogalactosyldiacylglycerol (1-(9Z)-octadecenoyl,2-(7Z)-hexadecenoyl, 18:1(9Z)/16:1(7Z)) + D-Galactose | chloroplast | - | Cre01.g026250.t1.2 | -
omega-6 desaturase (18:1(9Z)/16:2(7Z,10Z)) (MGDG) | Monogalactosyldiacylglycerol (1-(9Z)-octadecenoyl,2-(7Z)-hexadecenoyl, 18:1(9Z)/16:1(7Z)) + Oxidized ferredoxin + O2 + 4 NADPH => Monogalactosyldiacylglycerol (1-(9Z)-octadecenoyl,2-(7Z,10Z)-hexadecadienoyl, 18:1(9Z)/16:2(7Z,10Z)) + Reduced ferredoxin + 2 H2O + 4 NADP+ | chloroplast | - | Cre13.g590500.t1.1 and (Cre16.g658400.t1.2 or Cre17.g700950.t1.2 or Cre03.g183850.t1.2 or Cre06.g306350.t1.2 or Cre07.g334800.t1.2 or Cre07.g334800.t2.1) | -
omega-3 desaturase (18:1(9Z)/16:3(7Z,10Z,13Z)) (MGDG) | Monogalactosyldiacylglycerol (1-(9Z)-octadecenoyl,2-(7Z,10Z)-hexadecadienoyl, 18:1(9Z)/16:2(7Z,10Z)) + Oxidized ferredoxin + O2 + 4 NADPH => Monogalactosyldiacylglycerol (1-(9Z)-octadecenoyl,2-(7Z,10Z,13Z)-hexadecatrienoyl, 18:1(9Z)/16:3(7Z,10Z,13Z)) + Reduced ferredoxin + 2 H2O + 4 NADP+ | chloroplast | - | Cre01.g038600.t1.2 and (Cre16.g658400.t1.2 or Cre17.g700950.t1.2 or Cre03.g183850.t1.2 or Cre06.g306350.t1.2 or Cre07.g334800.t1.2 or Cre07.g334800.t2.1) | -
monogalatcosyldiacylglycerol 16-carbon delta4-desaturase (18:1(9Z)/16:4(4Z,7Z,10Z,13Z)) | Monogalactosyldiacylglycerol (1-(9Z)-octadecenoyl,2-(7Z,10Z,13Z)-hexadecatrienoyl, 18:1(9Z)/16:3(7Z,10Z,13Z)) + Oxidized ferredoxin + O2 + 4 NADPH => Monogalactosyldiacylglycerol (1-(9Z)-octadecenoyl,2-(4Z,7Z,10Z,13Z)-hexadecatetraenoyl, 18:1(9Z)/16:4(4Z,7Z,10Z,13Z)) + Reduced ferredoxin + 2 H2O + 4 NADP+ | chloroplast | - | Cre16.g658400.t1.2 or Cre17.g700950.t1.2 or Cre03.g183850.t1.2 or Cre06.g306350.t1.2 or Cre07.g334800.t1.2 or Cre07.g334800.t2.1 | -
omega-6 desaturase (18:2(9Z,12Z)/16:4(4Z,7Z,10Z,13Z)) | Monogalactosyldiacylglycerol (1-(9Z)-octadecenoyl,2-(4Z,7Z,10Z,13Z)-hexadecatetraenoyl, 18:1(9Z)/16:4(4Z,7Z,10Z,13Z)) + Oxidized ferredoxin + O2 + 4 NADPH => Monogalactosyldiacylglycerol (1-(9Z,12Z)-octadecadienoyl,2-(4Z,7Z,10Z,13Z)-hexadecatetraenoyl, 18:2(9Z,12Z)/16:4(4Z,7Z,10Z,13Z)) + Reduced ferredoxin + 2 H2O + 4 NADP+ | chloroplast | - | Cre13.g590500.t1.1 and (Cre16.g658400.t1.2 or Cre17.g700950.t1.2 or Cre03.g183850.t1.2 or Cre06.g306350.t1.2 or Cre07.g334800.t1.2 or Cre07.g334800.t2.1) | -
omega-3 desaturase (18:3(9Z,12Z,15Z)/16:4(4Z,7Z,10Z,13Z)) (MGDG) | Monogalactosyldiacylglycerol (1-(9Z,12Z)-octadecadienoyl,2-(4Z,7Z,10Z,13Z)-hexadecatetraenoyl, 18:2(9Z,12Z)/16:4(4Z,7Z,10Z,13Z)) + Oxidized ferredoxin + O2 + 4 NADPH => Monogalactosyldiacylglycerol (1-(9Z,12Z,15Z)-octadecatrienoyl,2-(4Z,7Z,10Z,13Z)-hexadecatetraenoyl, 18:3(9Z,12Z,15Z)/16:4(4Z,7Z,10Z,13Z)) + Reduced ferredoxin + 2 H2O + 4 NADP+ | chloroplast | - | Cre01.g038600.t1.2 and (Cre16.g658400.t1.2 or Cre17.g700950.t1.2 or Cre03.g183850.t1.2 or Cre06.g306350.t1.2 or Cre07.g334800.t1.2 or Cre07.g334800.t2.1) | -
omega-6 desaturase (18:2(9Z,12Z)/16:3(7Z,10Z,13Z)) (MGDG) | Monogalactosyldiacylglycerol (1-(9Z)-octadecenoyl,2-(7Z,10Z,13Z)-hexadecatrienoyl, 18:1(9Z)/16:3(7Z,10Z,13Z)) + Oxidized ferredoxin + O2 + 4 NADPH => Monogalactosyldiacylglycerol (1-(9Z,12Z)-octadecadienoyl,2-(7Z,10Z,13Z)-hexadecatrienoyl, 18:2(9Z,12Z)/16:3(7Z,10Z,13Z)) + Reduced ferredoxin + 2 H2O + 4 NADP+ | chloroplast | - | Cre13.g590500.t1.1 and (Cre16.g658400.t1.2 or Cre17.g700950.t1.2 or Cre03.g183850.t1.2 or Cre06.g306350.t1.2 or Cre07.g334800.t1.2 or Cre07.g334800.t2.1) | -
monogalatcosyldiacylglycerol 16-carbon delta4-desaturase (18:2(9Z,12Z)/16:4(4Z,7Z,10Z,13Z)) | Monogalactosyldiacylglycerol (1-(9Z,12Z)-octadecadienoyl,2-(7Z,10Z,13Z)-hexadecatrienoyl, 18:2(9Z,12Z)/16:3(7Z,10Z,13Z)) + Oxidized ferredoxin + O2 + 4 NADPH => Monogalactosyldiacylglycerol (1-(9Z,12Z)-octadecadienoyl,2-(4Z,7Z,10Z,13Z)-hexadecatetraenoyl, 18:2(9Z,12Z)/16:4(4Z,7Z,10Z,13Z)) + Reduced ferredoxin + 2 H2O + 4 NADP+ | chloroplast | - | Cre16.g658400.t1.2 or Cre17.g700950.t1.2 or Cre03.g183850.t1.2 or Cre06.g306350.t1.2 or Cre07.g334800.t1.2 or Cre07.g334800.t2.1 | -
omega-3 desaturase (18:3(9Z,12Z,15Z)/16:3(7Z,10Z,13Z)) (MGDG) | Monogalactosyldiacylglycerol (1-(9Z,12Z)-octadecadienoyl,2-(7Z,10Z,13Z)-hexadecatrienoyl, 18:2(9Z,12Z)/16:3(7Z,10Z,13Z)) + Oxidized ferredoxin + O2 + 4 NADPH => Monogalactosyldiacylglycerol (1-(9Z,12Z,15Z)-octadecatrienoyl,2-(7Z,10Z,13Z)-hexadecatrienoyl, 18:3(9Z,12Z,15Z)/16:3(7Z,10Z,13Z)) + Reduced ferredoxin + 2 H2O + 4 NADP+ | chloroplast | - | Cre01.g038600.t1.2 and (Cre16.g658400.t1.2 or Cre17.g700950.t1.2 or Cre03.g183850.t1.2 or Cre06.g306350.t1.2 or Cre07.g334800.t1.2 or Cre07.g334800.t2.1) | -
omega-3 desaturase (18:3(9Z,12Z,15Z)/16:4(4Z,7Z,10Z,13Z)) (MGDG) | Monogalactosyldiacylglycerol (1-(9Z,12Z,15Z)-octadecatrienoyl,2-(7Z,10Z,13Z)-hexadecatrienoyl, 18:3(9Z,12Z,15Z)/16:3(7Z,10Z,13Z)) + Oxidized ferredoxin + O2 + 4 NADPH => Monogalactosyldiacylglycerol (1-(9Z,12Z,15Z)-octadecatrienoyl,2-(4Z,7Z,10Z,13Z)-hexadecatetraenoyl, 18:3(9Z,12Z,15Z)/16:4(4Z,7Z,10Z,13Z)) + Reduced ferredoxin + 2 H2O + 4 NADP+ | chloroplast | - | Cre01.g038600.t1.2 and (Cre16.g658400.t1.2 or Cre17.g700950.t1.2 or Cre03.g183850.t1.2 or Cre06.g306350.t1.2 or Cre07.g334800.t1.2 or Cre07.g334800.t2.1) | -
omega-6 desaturase (18:2(9Z,12Z)/16:2(7Z,10Z)) (MGDG) | Monogalactosyldiacylglycerol (1-(9Z)-octadecenoyl,2-(7Z,10Z)-hexadecadienoyl, 18:1(9Z)/16:2(7Z,10Z)) + Oxidized ferredoxin + O2 + 4 NADPH => Monogalactosyldiacylglycerol (1-(9Z,12Z)-octadecadienoyl,2-(7Z,10Z)-hexadecadienoyl, 18:2(9Z,12Z)/16:2(7Z,10Z)) + Reduced ferredoxin + 2 H2O + 4 NADP+ | chloroplast | - | Cre13.g590500.t1.1 and (Cre16.g658400.t1.2 or Cre17.g700950.t1.2 or Cre03.g183850.t1.2 or Cre06.g306350.t1.2 or Cre07.g334800.t1.2 or Cre07.g334800.t2.1) | -
monogalatcosyldiacylglycerol 16-carbon delta4-desaturase (18:2(9Z,12Z)/16:3(4Z,7Z,10Z)) | Monogalactosyldiacylglycerol (1-(9Z,12Z)-octadecadienoyl,2-(7Z,10Z)-hexadecadienoyl, 18:2(9Z,12Z)/16:2(7Z,10Z)) + Oxidized ferredoxin + O2 + 4 NADPH => Monogalactosyldiacylglycerol (1-(9Z,12Z)-octadecadienoyl,2-(4Z,7Z,10Z)-hexadecatrienoyl, 18:2(9Z,12Z)/16:3(4Z,7Z,10Z)) + Reduced ferredoxin + 2 H2O + 4 NADP+ | chloroplast | - | Cre16.g658400.t1.2 or Cre17.g700950.t1.2 or Cre03.g183850.t1.2 or Cre06.g306350.t1.2 or Cre07.g334800.t1.2 or Cre07.g334800.t2.1 | -
omega-3 desaturase (18:2(9Z,12Z)/16:4(4Z,7Z,10Z,13Z)) | Monogalactosyldiacylglycerol (1-(9Z,12Z)-octadecadienoyl,2-(4Z,7Z,10Z)-hexadecatrienoyl, 18:2(9Z,12Z)/16:3(4Z,7Z,10Z)) + Oxidized ferredoxin + O2 + 4 NADPH => Monogalactosyldiacylglycerol (1-(9Z,12Z)-octadecadienoyl,2-(4Z,7Z,10Z,13Z)-hexadecatetraenoyl, 18:2(9Z,12Z)/16:4(4Z,7Z,10Z,13Z)) + Reduced ferredoxin + 2 H2O + 4 NADP+ | chloroplast | - | Cre01.g038600.t1.2 and (Cre16.g658400.t1.2 or Cre17.g700950.t1.2 or Cre03.g183850.t1.2 or Cre06.g306350.t1.2 or Cre07.g334800.t1.2 or Cre07.g334800.t2.1) | -
omega-3 desaturase (18:3(9Z,12Z,15Z)/16:3(4Z,7Z,10Z)) (MGDG) | Monogalactosyldiacylglycerol (1-(9Z,12Z)-octadecadienoyl,2-(4Z,7Z,10Z)-hexadecatrienoyl, 18:2(9Z,12Z)/16:3(4Z,7Z,10Z)) + Oxidized ferredoxin + O2 + 4 NADPH => Monogalactosyldiacylglycerol (1-(9Z,12Z,15Z)-octadecatrienoyl,2-(4Z,7Z,10Z)-hexadecatrienoyl, 18:3(9Z,12Z,15Z)/16:3(4Z,7Z,10Z)) + Reduced ferredoxin + 2 H2O + 4 NADP+ | chloroplast | - | Cre01.g038600.t1.2 and (Cre16.g658400.t1.2 or Cre17.g700950.t1.2 or Cre03.g183850.t1.2 or Cre06.g306350.t1.2 or Cre07.g334800.t1.2 or Cre07.g334800.t2.1) | -
monogalatcosyldiacylglycerol 16-carbon delta4-desaturase (18:3(9Z,12Z,15Z)/16:4(4Z,7Z,10Z,13Z)) | Monogalactosyldiacylglycerol (1-(9Z,12Z,15Z)-octadecatrienoyl,2-(4Z,7Z,10Z)-hexadecatrienoyl, 18:3(9Z,12Z,15Z)/16:3(4Z,7Z,10Z)) + Oxidized ferredoxin + O2 + 4 NADPH => Monogalactosyldiacylglycerol (1-(9Z,12Z,15Z)-octadecatrienoyl,2-(4Z,7Z,10Z,13Z)-hexadecatetraenoyl, 18:3(9Z,12Z,15Z)/16:4(4Z,7Z,10Z,13Z)) + Reduced ferredoxin + 2 H2O + 4 NADP+ | chloroplast | - | Cre16.g658400.t1.2 or Cre17.g700950.t1.2 or Cre03.g183850.t1.2 or Cre06.g306350.t1.2 or Cre07.g334800.t1.2 or Cre07.g334800.t2.1 | -
omega-3 desaturase (18:2(9Z,12Z)/16:3(7Z,10Z,13Z)) (MGDG) | Monogalactosyldiacylglycerol (1-(9Z,12Z)-octadecadienoyl,2-(7Z,10Z)-hexadecadienoyl, 18:2(9Z,12Z)/16:2(7Z,10Z)) + Oxidized ferredoxin + O2 + 4 NADPH => Monogalactosyldiacylglycerol (1-(9Z,12Z)-octadecadienoyl,2-(7Z,10Z,13Z)-hexadecatrienoyl, 18:2(9Z,12Z)/16:3(7Z,10Z,13Z)) + Reduced ferredoxin + 2 H2O + 4 NADP+ | chloroplast | - | Cre01.g038600.t1.2 and (Cre16.g658400.t1.2 or Cre17.g700950.t1.2 or Cre03.g183850.t1.2 or Cre06.g306350.t1.2 or Cre07.g334800.t1.2 or Cre07.g334800.t2.1) | -
omega-3 desaturase (18:3(9Z,12Z,15Z)/16:2(7Z,10Z)) (MGDG) | Monogalactosyldiacylglycerol (1-(9Z,12Z)-octadecadienoyl,2-(7Z,10Z)-hexadecadienoyl, 18:2(9Z,12Z)/16:2(7Z,10Z)) + Oxidized ferredoxin + O2 + 4 NADPH => Monogalactosyldiacylglycerol (1-(9Z,12Z,15Z)-octadecatrienoyl,2-(7Z,10Z)-hexadecadienoyl, 18:3(9Z,12Z,15Z)/16:2(7Z,10Z)) + Reduced ferredoxin + 2 H2O + 4 NADP+ | chloroplast | - | Cre01.g038600.t1.2 and (Cre16.g658400.t1.2 or Cre17.g700950.t1.2 or Cre03.g183850.t1.2 or Cre06.g306350.t1.2 or Cre07.g334800.t1.2 or Cre07.g334800.t2.1) | -
monogalatcosyldiacylglycerol 16-carbon delta4-desaturase (18:3(9Z,12Z,15Z)/16:3(4Z,7Z,10Z)) | Monogalactosyldiacylglycerol (1-(9Z,12Z,15Z)-octadecatrienoyl,2-(7Z,10Z)-hexadecadienoyl, 18:3(9Z,12Z,15Z)/16:2(7Z,10Z)) + Oxidized ferredoxin + O2 + 4 NADPH => Monogalactosyldiacylglycerol (1-(9Z,12Z,15Z)-octadecatrienoyl,2-(4Z,7Z,10Z)-hexadecatrienoyl, 18:3(9Z,12Z,15Z)/16:3(4Z,7Z,10Z)) + Reduced ferredoxin + 2 H2O + 4 NADP+ | chloroplast | - | Cre16.g658400.t1.2 or Cre17.g700950.t1.2 or Cre03.g183850.t1.2 or Cre06.g306350.t1.2 or Cre07.g334800.t1.2 or Cre07.g334800.t2.1 | -
omega-3 desaturase (18:3(9Z,12Z,15Z)/16:3(7Z,10Z,13Z)) (MGDG) | Monogalactosyldiacylglycerol (1-(9Z,12Z,15Z)-octadecatrienoyl,2-(7Z,10Z)-hexadecadienoyl, 18:3(9Z,12Z,15Z)/16:2(7Z,10Z)) + Oxidized ferredoxin + O2 + 4 NADPH => Monogalactosyldiacylglycerol (1-(9Z,12Z,15Z)-octadecatrienoyl,2-(7Z,10Z,13Z)-hexadecatrienoyl, 18:3(9Z,12Z,15Z)/16:3(7Z,10Z,13Z)) + Reduced ferredoxin + 2 H2O + 4 NADP+ | chloroplast | - | Cre01.g038600.t1.2 and (Cre16.g658400.t1.2 or Cre17.g700950.t1.2 or Cre03.g183850.t1.2 or Cre06.g306350.t1.2 or Cre07.g334800.t1.2 or Cre07.g334800.t2.1) | -
omega-6 desaturase (18:2(9Z,12Z)/16:1(7Z)) (MGDG) | Monogalactosyldiacylglycerol (1-(9Z)-octadecenoyl,2-(7Z)-hexadecenoyl, 18:1(9Z)/16:1(7Z)) + Oxidized ferredoxin + O2 + 4 NADPH => Monogalactosyldiacylglycerol (1-(9Z,12Z)-octadecadienoyl,2-(7Z)-hexadecenoyl, 18:2(9Z,12Z)/16:1(7Z)) + Reduced ferredoxin + 2 H2O + 4 NADP+ | chloroplast | - | Cre13.g590500.t1.1 and (Cre16.g658400.t1.2 or Cre17.g700950.t1.2 or Cre03.g183850.t1.2 or Cre06.g306350.t1.2 or Cre07.g334800.t1.2 or Cre07.g334800.t2.1) | -

Subsystem: Glycerolipid metabolism